One subsystem of EMBL GEMs Rickettsia raoultii IM16, a genome-scale metabolic model of Rickettsia raoultii IM16: 31 reactions and 8 genes.
The model file names no subsystems; reactions are grouped by the subsystem or pathway that their identifiers have in BiGG, VMH, KEGG or MetaCyc, so a group may be only a fragment of its pathway.

1. Acetaldehyde reversible transport
   Acetaldehyde [extracellular space] <-> Acetaldehyde [cytosol]
   Genes: none (spontaneous)

2. N-acetylneuraminate proton symport
   N-Acetylneuraminate [extracellular space] + H+ [extracellular space] -> N-Acetylneuraminate [cytosol] + H+ [cytosol]
   Genes: WP_064462974.1

3. L arganine reversible transport via proton symport
   L-Arginine [extracellular space] + H+ [extracellular space] -> L-Arginine [cytosol] + H+ [cytosol]
   Genes: WP_064463419.1

4. Aspartate transport via proton symport (2 H)
   L-Aspartate [extracellular space] + 2 H+ [extracellular space] -> L-Aspartate [cytosol] + 2 H+ [cytosol]
   Genes: WP_077181511.1

5. Benzoate transport (diffusion)
   Benzoate [extracellular space] <-> Benzoate [cytosol]
   Genes: none (spontaneous)

6. CO2 transporter via diffusion
   CO2 [extracellular space] <-> CO2 [cytosol]
   Genes: none (spontaneous)

7. Ethanolamine transport via diffusion  extracellular
   Ethanolamine [extracellular space] <-> Ethanolamine [cytosol]

8. Formate transport via diffusion
   Formate [extracellular space] <-> Formate [cytosol]

9. Fumarate transport via proton symport (2 H)
   Fumarate [extracellular space] + 2 H+ [extracellular space] -> Fumarate [cytosol] + 2 H+ [cytosol]
   Genes: WP_077181511.1

10. Glyceraldehyde facilitated diffusion
   D-Glyceraldehyde [extracellular space] <-> D-Glyceraldehyde [cytosol]

11. H2O transport via diffusion
   H2O [extracellular space] <-> H2O [cytosol]
   Genes: none (spontaneous)

12. H2St
   Hydrogen sulfide [extracellular space] <-> Hydrogen sulfide [cytosol]
   Genes: none (spontaneous)

13. Hypoxanthine transport
   Hypoxanthine [extracellular space] <-> Hypoxanthine [cytosol]

14. Potassium reversible transport  via proton symport
   H+ [extracellular space] + Potassium [extracellular space] -> H+ [cytosol] + Potassium [cytosol]
   Genes: WP_064464457.1

15. LYStiDF
   L-Lysine [extracellular space] <-> L-Lysine [cytosol]

16. Malate transport via proton symport (2 H)
   2 H+ [extracellular space] + L-Malate [extracellular space] -> 2 H+ [cytosol] + L-Malate [cytosol]
   Genes: WP_077181511.1

17. L methionine reversible transport via proton symport
   H+ [extracellular space] + L-Methionine [extracellular space] <-> H+ [cytosol] + L-Methionine [cytosol]

18. Sodium proton antiporter  HNA is 11
   Sodium [cytosol] + H+ [extracellular space] -> H+ [cytosol] + Sodium [extracellular space]
   Genes: WP_064463379.1

19. Ammonia reversible transport
   Ammonium [extracellular space] <-> Ammonium [cytosol]
   Genes: none (spontaneous)

20. NMN permease
   NMN [extracellular space] -> NMN [cytosol]

21. Nmntp
   H+ [extracellular space] + NMN [extracellular space] -> H+ [cytosol] + NMN [cytosol]

22. O2 transport  diffusion
   O2 [extracellular space] <-> O2 [cytosol]
   Genes: none (spontaneous)

23. Pantothenate sodium symporter
   Sodium [extracellular space] + (R)-Pantothenate [extracellular space] <-> Sodium [cytosol] + (R)-Pantothenate [cytosol]
   Genes: WP_077181615.1

24. L proline reversible transport via proton symport
   H+ [extracellular space] + L-Proline [extracellular space] <-> H+ [cytosol] + L-Proline [cytosol]
   Genes: WP_077181615.1 or WP_077181689.1

25. Na+/Proline-L symporter
   Sodium [extracellular space] + L-Proline [extracellular space] -> Sodium [cytosol] + L-Proline [cytosol]
   Genes: WP_077181615.1

26. L-serine via sodium symport
   Sodium [extracellular space] + L-Serine [extracellular space] -> Sodium [cytosol] + L-Serine [cytosol]

27. Spermidine transport out via proton antiport
   Spermidine [cytosol] + H+ [extracellular space] -> H+ [cytosol] + Spermidine [extracellular space]
   Genes: WP_064464246.1

28. Succinate transport via proton symport (2 H)
   2 H+ [extracellular space] + Succinate [extracellular space] -> 2 H+ [cytosol] + Succinate [cytosol]
   Genes: WP_077181511.1

29. Succinate transport via proton symport
   H+ [extracellular space] + Succinate [extracellular space] <-> H+ [cytosol] + Succinate [cytosol]
   Genes: WP_077181511.1

30. Thiamine transport in via proton symport
   H+ [extracellular space] + Thiamin [extracellular space] -> H+ [cytosol] + Thiamin [cytosol]

31. Uracil transport via facilated diffusion
   Uracil [extracellular space] <-> Uracil [cytosol]

Genes: WP_064462974.1, WP_064463419.1, WP_077181511.1, WP_064464457.1, WP_064463379.1, WP_077181615.1, WP_077181689.1, WP_064464246.1

Subsystem: Transport, extracellular